28118.6 (emmamglass/PATHGENN): Nicotinate and nicotinamide metabolism
Organism: Odoribacter splanchnicus
12 reactions and 13 genes.
The model file names no subsystems; reactions are grouped by the subsystem or pathway that their identifiers have in BiGG, VMH, KEGG or MetaCyc, so a group may be only a fragment of its pathway.
Identifiers like bex:A11Q_2530 are KEGG genes, often of other species, which seem to stand in for this genome's matching genes.

reaction | equation | compartment | EC | gene rule | PMID
Atp:Nicotinamide-Nucleotide Adenylyltransferase, Nucleus | Nicotinamide ribonucleotide + ATP ⇌ NAD + PPi | cytosol | 2.7.7.1, 2.7.7.18 | bex:A11Q_2530 or afd:Alfi_3278 or osp:Odosp_2552 | -
Nicotinamide ribonucleotide phosphohydrolase | H2O + Nicotinamide ribonucleotide ⇌ N-Ribosylnicotinamide + Phosphate | cytosol | 3.1.3.5 | osp:Odosp_3380 or osp:Odosp_1235 | -
N-Ribosylnicotinamide:orthophosphate ribosyltransferase | Phosphate + N-Ribosylnicotinamide ⇌ Nicotinamide + H+ + Ribose 1-phosphate | cytosol | 2.4.2.1 | osp:Odosp_3101 | -
Nicotinate D-ribonucleoside:orthophosphate ribosyltransferase | Nicotinate D-ribonucleoside + Phosphate ⇌ H+ + Niacin + Ribose 1-phosphate | cytosol | 2.4.2.1 | osp:Odosp_3101 | -
Nicotinate Phosphoribosyltransferase | PPi + Nicotinate ribonucleotide ⇌ PRPP + Niacin | cytosol | 2.4.2.11 | osp:Odosp_1097 | -
L-Aspartate Oxidase | O2 + L-Aspartate → H2O2 + Iminoaspartate | cytosol | 1.4.3.16 | osp:Odosp_0837 | -
Quinolinate Synthase | Iminoaspartate + Glycerone-phosphate → 2 H2O + Phosphate + H+ + Quinolinate | cytosol | 2.5.1.72 | osp:Odosp_0840 | -
Nicotinamide-D-ribonucleotide amidohydrolase | H2O + Nicotinamide ribonucleotide ⇌ NH3 + Nicotinate ribonucleotide | cytosol | 3.5.1.42 | osp:Odosp_0543 | -
Atp:Nicotinamide-Nucleotide Adenylyltransferase, Nucleus | Nicotinate ribonucleotide + ATP → Deamido-NAD + PPi | cytosol | 2.7.7.1, 2.7.7.18 | bex:A11Q_2530 or afd:Alfi_3278 or osp:Odosp_2552 | -
Nad(+) Synthase (Glutamine-Hydrolysing) | L-Glutamine + H2O + ATP + Deamido-NAD → AMP + L-Glutamate + NAD + PPi + 2 H+ | cytosol | 6.3.5.1 | osp:Odosp_2126 or acou:A5CBH24_02380 | -
Nicotinate D-ribonucleotide phosphohydrolase | H2O + Nicotinate ribonucleotide → Nicotinate D-ribonucleoside + Phosphate | cytosol | 3.1.3.5 | osp:Odosp_3380 or osp:Odosp_1235 | -
Rxnbwi-19.X | ATP + NAD ⇌ NADP + ADP + H+ | cytosol | 2.7.1.23 | osp:Odosp_2154 | -

Genes: bex:A11Q_2530, afd:Alfi_3278, osp:Odosp_2552, osp:Odosp_2126, acou:A5CBH24_02380, osp:Odosp_3380, osp:Odosp_1235, osp:Odosp_1097, osp:Odosp_0840, osp:Odosp_3101, osp:Odosp_0837, osp:Odosp_0543, osp:Odosp_2154